Fatty acid biosynthesis in Desulfitobacterium hafniense (strain DCB-2 / DSM 10664)
Subsystem of Path2Models BMID000000141034, a genome-scale metabolic model of Desulfitobacterium hafniense (strain DCB-2 / DSM 10664). It holds 44 reactions and 13 genes.
The model assigns no subsystems; reactions are grouped by the KEGG pathway of their KEGG reaction, so a group may be only a fragment of its pathway. Arrows are two-way because the pipeline did not curate directions.

1. Hexadecanoyl-[acyl-carrier protein]:malonyl-CoA C-acyltransferase(decarboxylating, oxoacyl- and enoyl-reducing) (MNXR1835_i), EC 1.3.1.9, 2.3.1.86
   H(+) + NADH(2-) + trans-Hexadec-2-enoyl-[acp] ⇌ NAD(+) + palmitoyl-[acyl-carrier protein]  (intracellular)
   Genes: Dhaf_3819

2. R07762 (MNXR36453_i), EC 2.3.1.179, 2.3.1.199, 2.3.1.41
   CO(2) + 3-Oxostearoyl-[acp] + holo-[acyl-carrier protein] ⇌ carboxyacetyl-[acyl-carrier protein] + palmitoyl-[acyl-carrier protein]  (intracellular)
   Genes: Dhaf_3814

3. Hexadecanoyl-[acyl-carrier protein:malonyl-CoA C-acyltransferase(decarboxylating, oxoacyl- and enoyl-reducing and thioester-hydrolysing) (MNXR1836_i), EC 1.3.1.10, 2.3.1.85
   H(+) + trans-Hexadec-2-enoyl-[acp] + NADPH ⇌ NADP(+) + palmitoyl-[acyl-carrier protein]  (intracellular)
   Genes: Dhaf_3819

4. R07763 (MNXR192_i), EC 1.1.1.100
   H(+) + 3-Oxostearoyl-[acp] + NADPH ⇌ 3-Hydroxyoctadecanoyl-[acp] + NADP(+)  (intracellular)
   Genes: Dhaf_3341 or Dhaf_3817

5. R07764 (MNXR148_i), EC 4.2.1.134
   H2O + (2E)-Octadecenoyl-[acp] ⇌ 3-Hydroxyoctadecanoyl-[acp]  (intracellular)
   Genes: Dhaf_4758

6. (3R)-3-Hydroxypalmitoyl-[acyl-carrier-protein]:NADP+ oxidoreductase (MNXR190_i), EC 1.1.1.100, 2.3.1.85, 2.3.1.86
   H(+) + 3-oxopalmitoyl-[acyl-carrier protein] + NADPH ⇌ (3R)-3-Hydroxypalmitoyl-[acyl-carrier protein] + NADP(+)  (intracellular)
   Genes: Dhaf_3341 or Dhaf_3817

7. (3R)-3-Hydroxypalmitoyl-[acyl-carrier-protein] hydro-lyase (MNXR146_i), EC 2.3.1.85, 2.3.1.86, 4.2.1.59, 4.2.1.61
   H2O + trans-Hexadec-2-enoyl-[acp] ⇌ (3R)-3-Hydroxypalmitoyl-[acyl-carrier protein]  (intracellular)
   Genes: Dhaf_4758

8. (3R)-3-Hydroxytetradecanoyl-[acyl-carrier-protein]:NADP+ oxidoreductase (MNXR188_i), EC 1.1.1.100, 2.3.1.85, 2.3.1.86
   H(+) + 3-Oxotetradecanoyl-[acp] + NADPH ⇌ (3R)-3-Hydroxytetradecanoyl-[acyl-carrier protein] + NADP(+)  (intracellular)
   Genes: Dhaf_3341 or Dhaf_3817

9. (3R)-3-Hydroxypalmitoyl-[acyl-carrier-protein] hydro-lyase (MNXR144_i), EC 2.3.1.85, 2.3.1.86, 4.2.1.59, 4.2.1.61
   H2O + trans-Tetradec-2-enoyl-[acp] ⇌ (3R)-3-Hydroxytetradecanoyl-[acyl-carrier protein]  (intracellular)
   Genes: Dhaf_4758

10. (3R)-3-Hydroxydodecanoyl-[acyl-carrier-protein]:NADP+ oxidoreductase (MNXR186_i), EC 1.1.1.100, 2.3.1.85, 2.3.1.86
   H(+) + 3-Oxododecanoyl-[acp] + NADPH ⇌ (R)-3-Hydroxydodecanoyl-[acp] + NADP(+)  (intracellular)
   Genes: Dhaf_3341 or Dhaf_3817

11. (3R)-3-Hydroxybutanoyl-[acyl-carrier-protein] hydro-lyase (MNXR142_i), EC 2.3.1.85, 2.3.1.86, 4.2.1.58, 4.2.1.59, 4.2.1.60, 4.2.1.61
   H2O + trans-Dodec-2-enoyl-[acp] ⇌ (R)-3-Hydroxydodecanoyl-[acp]  (intracellular)
   Genes: Dhaf_4758

12. (3R)-3-Hydroxydecanoyl-[acyl-carrier-protein]:NADP+ oxidoreductase (MNXR185_i), EC 1.1.1.100, 2.3.1.85, 2.3.1.86
   H(+) + 3-Oxodecanoyl-[acp] + NADPH ⇌ (3R)-3-Hydroxydecanoyl-[acyl-carrier protein] + NADP(+)  (intracellular)
   Genes: Dhaf_3341 or Dhaf_3817

13. (3R)-3-Hydroxybutanoyl-[acyl-carrier-protein] hydro-lyase (MNXR141_i), EC 2.3.1.85, 2.3.1.86, 4.2.1.58, 4.2.1.59, 4.2.1.60, 4.2.1.61
   H2O + trans-Dec-2-enoyl-[acp] ⇌ (3R)-3-Hydroxydecanoyl-[acyl-carrier protein]  (intracellular)
   Genes: Dhaf_4758

14. (3R)-3-Hydroxyoctanoyl-[acyl-carrier-protein]:NADP+ oxidoreductase (MNXR196_i), EC 1.1.1.100, 2.3.1.85, 2.3.1.86
   H(+) + 3-Oxooctanoyl-[acp] + NADPH ⇌ (3R)-3-Hydroxyoctanoyl-[acyl-carrier protein] + NADP(+)  (intracellular)
   Genes: Dhaf_3341 or Dhaf_3817

15. (3R)-3-Hydroxybutanoyl-[acyl-carrier-protein] hydro-lyase (MNXR152_i), EC 2.3.1.85, 2.3.1.86, 4.2.1.58, 4.2.1.59, 4.2.1.61
   H2O + trans-Oct-2-enoyl-[acp] ⇌ (3R)-3-Hydroxyoctanoyl-[acyl-carrier protein]  (intracellular)
   Genes: Dhaf_4758

16. (3R)-3-Hydroxyhexanoyl-[acyl-carrier-protein]:NADP+ oxidoreductase (MNXR195_i), EC 1.1.1.100, 2.3.1.85, 2.3.1.86
   H(+) + 3-Oxohexanoyl-[acp] + NADPH ⇌ (R)-3-Hydroxyhexanoyl-[acp] + NADP(+)  (intracellular)
   Genes: Dhaf_3341 or Dhaf_3817

17. (3R)-3-Hydroxybutanoyl-[acyl-carrier-protein] hydro-lyase (MNXR151_i), EC 2.3.1.85, 2.3.1.86, 4.2.1.58, 4.2.1.59
   H2O + trans-Hex-2-enoyl-[acp] ⇌ (R)-3-Hydroxyhexanoyl-[acp]  (intracellular)
   Genes: Dhaf_4758

18. (3R)-3-Hydroxybutanoyl-[acyl-carrier protein]:NADP+ oxidoreductase (MNXR15709_i), EC 1.1.1.100, 2.3.1.85, 2.3.1.86
   H(+) + acetoacetyl-[acyl-carrier protein] + NADPH ⇌ NADP(+) + (3R)-3-Hydroxybutanoyl-[acyl-carrier protein]  (intracellular)
   Genes: Dhaf_3341 or Dhaf_3817

19. (3R)-3-Hydroxybutanoyl-[acyl-carrier-protein] hydro-lyase (MNXR7646_i), EC 4.2.1.58, 4.2.1.59
   H2O + But-2-enoyl-[acyl-carrier protein] ⇌ (3R)-3-Hydroxybutanoyl-[acyl-carrier protein]  (intracellular)
   Genes: Dhaf_4758

20. Tetradecanoyl-[acyl-carrier protein]:malonyl-CoA C-acyltransferase(decarboxylating, oxoacyl- and enoyl-reducing and thioester-hydrolysing) (MNXR1832_i), EC 1.3.1.10, 2.3.1.85
   H(+) + trans-Tetradec-2-enoyl-[acp] + NADPH ⇌ NADP(+) + myristoyl-[acyl-carrier protein]  (intracellular)
   Genes: Dhaf_3819

21. Tetradecanoyl-[acyl-carrier protein]:malonyl-CoA C-acyltransferase(decarboxylating, oxoacyl- and enoyl-reducing) (MNXR1831_i), EC 1.3.1.9, 2.3.1.86
   H(+) + NADH(2-) + trans-Tetradec-2-enoyl-[acp] ⇌ myristoyl-[acyl-carrier protein] + NAD(+)  (intracellular)
   Genes: Dhaf_3819

22. Tetradecanoyl-[acyl-carrier protein]:malonyl-[acyl-carrier-protein] C-acyltransferase (decarboxylating) (MNXR36129_i), EC 2.3.1.179, 2.3.1.180, 2.3.1.41, 2.3.1.85, 2.3.1.86
   CO(2) + 3-oxopalmitoyl-[acyl-carrier protein] + holo-[acyl-carrier protein] ⇌ carboxyacetyl-[acyl-carrier protein] + myristoyl-[acyl-carrier protein]  (intracellular)
   Genes: Dhaf_3814

23. Acyl-[acyl-carrier-protein]:malonyl-[acyl-carrier-protein] C-acyltransferase (decarboxylating) (MNXR36022_i), EC 2.3.1.179, 2.3.1.180, 2.3.1.41, 2.3.1.85, 2.3.1.86
   acetyl-[acyl-carrier protein] + carboxyacetyl-[acyl-carrier protein] ⇌ acetoacetyl-[acyl-carrier protein] + CO(2) + holo-[acyl-carrier protein]  (intracellular)
   Genes: Dhaf_3820 or Dhaf_3814

24. acetyl-CoA:[acyl-carrier-protein] S-acetyltransferase (MNXR35617_i), EC 2.3.1.179, 2.3.1.180, 2.3.1.38, 2.3.1.41, 2.3.1.85, 2.3.1.86
   CoA + acetyl-[acyl-carrier protein] ⇌ acetyl-CoA(4-) + holo-[acyl-carrier protein]  (intracellular)
   Genes: Dhaf_3820

25. dodecanoyl-[acyl-carrier-protein]:malonyl-[acyl-carrier-protein] C-acyltransferase (decarboxylating) (MNXR54913_i), EC 2.3.1.179, 2.3.1.180, 2.3.1.41, 2.3.1.85, 2.3.1.86
   CO(2) + 3-Oxotetradecanoyl-[acp] + holo-[acyl-carrier protein] ⇌ carboxyacetyl-[acyl-carrier protein] + a dodecanoyl-[acp]  (intracellular)
   Genes: Dhaf_3814

26. Dodecanoyl-[acyl-carrier protein]:malonyl-CoA C-acyltransferase(decarboxylating, oxoacyl- and enoyl-reducing) (MNXR55308_i), EC 1.3.1.9, 2.3.1.86
   H(+) + NADH(2-) + trans-Dodec-2-enoyl-[acp] ⇌ a dodecanoyl-[acp] + NAD(+)  (intracellular)
   Genes: Dhaf_3819

27. Dodecanoyl-[acyl-carrier protein]: malonyl-CoA C-acyltransferase(decarboxylating, oxoacyl- and enoyl-reducing and thioester-hydrolysing) (MNXR55309_i), EC 1.3.1.10, 2.3.1.85
   H(+) + trans-Dodec-2-enoyl-[acp] + NADPH ⇌ NADP(+) + a dodecanoyl-[acp]  (intracellular)
   Genes: Dhaf_3819

28. Dodecanoyl-[acyl-carrier-protein] hydrolase (MNXR36855_i), EC 3.1.2.14, 3.1.2.21
   H2O + a dodecanoyl-[acp] ⇌ H(+) + laurate + holo-[acyl-carrier protein]  (intracellular)

29. Decanoyl-[acyl-carrier protein]:malonyl-[acyl-carrier-protein] C-acyltransferase (decarboxylating) (MNXR36128_i), EC 2.3.1.179, 2.3.1.180, 2.3.1.41, 2.3.1.85, 2.3.1.86
   CO(2) + 3-Oxododecanoyl-[acp] + holo-[acyl-carrier protein] ⇌ decanoyl-[acyl-carrier protein] + carboxyacetyl-[acyl-carrier protein]  (intracellular)
   Genes: Dhaf_3814

30. Decanoyl-[acyl-carrier protein]:malonyl-CoA C-acyltransferase(decarboxylating, oxoacyl- and enoyl-reducing) (MNXR1825_i), EC 1.3.1.9, 2.3.1.86
   H(+) + NADH(2-) + trans-Dec-2-enoyl-[acp] ⇌ decanoyl-[acyl-carrier protein] + NAD(+)  (intracellular)
   Genes: Dhaf_3819

31. Decanoyl-[acyl-carrier protein]:malonyl-CoA C-acyltransferase(decarboxylating, oxoacyl- and enoyl-reducing and thioester-hydrolysing) (MNXR1826_i), EC 1.3.1.10, 2.3.1.85
   H(+) + trans-Dec-2-enoyl-[acp] + NADPH ⇌ decanoyl-[acyl-carrier protein] + NADP(+)  (intracellular)
   Genes: Dhaf_3819

32. Octanoyl-[acyl-carrier protein]:malonyl-CoA C-acyltransferase(decarboxylating, oxoacyl- and enoyl-reducing and thioester-hydrolysing) (MNXR1848_i), EC 1.3.1.10, 2.3.1.85
   H(+) + trans-Oct-2-enoyl-[acp] + NADPH ⇌ NADP(+) + octanoyl-[acyl-carrier protein]  (intracellular)
   Genes: Dhaf_3819

33. Hexanoyl-[acyl-carrier protein]:oxoacyl- and enoyl-reducing and thioester-hydrolysing) (MNXR1846_i), EC 1.3.1.10, 2.3.1.85
   H(+) + trans-Hex-2-enoyl-[acp] + NADPH ⇌ Hexanoyl-[acp] + NADP(+)  (intracellular)
   Genes: Dhaf_3819

34. Hexanoyl-[acyl-carrier protein]:malonyl-CoA C-acyltransferase(decarboxylating, oxoacyl- and enoyl-reducing) (MNXR1845_i), EC 1.3.1.9, 2.3.1.86
   H(+) + NADH(2-) + trans-Hex-2-enoyl-[acp] ⇌ Hexanoyl-[acp] + NAD(+)  (intracellular)
   Genes: Dhaf_3819

35. hexanoyl-[acyl-carrier protein]:malonyl-[acyl-carrier-protein] C-acyltransferase (decarboxylating) (MNXR36126_i), EC 2.3.1.179, 2.3.1.180, 2.3.1.41, 2.3.1.85, 2.3.1.86
   CO(2) + 3-Oxooctanoyl-[acp] + holo-[acyl-carrier protein] ⇌ carboxyacetyl-[acyl-carrier protein] + Hexanoyl-[acp]  (intracellular)
   Genes: Dhaf_3814

36. Octanoyl-[acyl-carrier protein]:malonyl-[acyl-carrier-protein] C-acyltransferase (decarboxylating) (MNXR36127_i), EC 2.3.1.179, 2.3.1.180, 2.3.1.41, 2.3.1.85, 2.3.1.86
   CO(2) + 3-Oxodecanoyl-[acp] + holo-[acyl-carrier protein] ⇌ carboxyacetyl-[acyl-carrier protein] + octanoyl-[acyl-carrier protein]  (intracellular)
   Genes: Dhaf_3814

37. butyryl-[acyl-carrier protein]:malonyl-[acyl-carrier-protein] C-acyltransferase (decarboxylating) (MNXR36125_i), EC 2.3.1.179, 2.3.1.180, 2.3.1.41, 2.3.1.85, 2.3.1.86
   CO(2) + 3-Oxohexanoyl-[acp] + holo-[acyl-carrier protein] ⇌ carboxyacetyl-[acyl-carrier protein] + Butyryl-[acp]  (intracellular)
   Genes: Dhaf_3814

38. Butyryl-[acyl-carrier protein]:malonyl-CoA C-acyltransferase(decarboxylating, oxoacyl- and enoyl-reducing) (MNXR1843_i), EC 1.3.1.9, 2.3.1.86
   H(+) + NADH(2-) + But-2-enoyl-[acyl-carrier protein] ⇌ Butyryl-[acp] + NAD(+)  (intracellular)
   Genes: Dhaf_3819

39. Butyryl-[acyl-carrier protein]:malonyl-CoA C-acyltransferase(decarboxylating, oxoacyl- and enoyl-reducing and thioester-hydrolysing) (MNXR1844_i), EC 1.3.1.10
   H(+) + But-2-enoyl-[acyl-carrier protein] + NADPH ⇌ Butyryl-[acp] + NADP(+)  (intracellular)
   Genes: Dhaf_3819

40. Octanoyl-[acyl-carrier protein]:malonyl-CoA C-acyltransferase(decarboxylating, oxoacyl- and enoyl-reducing) (MNXR1847_i), EC 1.3.1.9, 2.3.1.86
   H(+) + NADH(2-) + trans-Oct-2-enoyl-[acp] ⇌ NAD(+) + octanoyl-[acyl-carrier protein]  (intracellular)
   Genes: Dhaf_3819

41. R07765 (MNXR1839_i), EC 1.3.1.93
   H(+) + NADH(2-) + (2E)-Octadecenoyl-[acp] ⇌ Octadecanoyl-[acyl-carrier protein] + NAD(+)  (intracellular)
   Genes: Dhaf_3819

42. Malonyl-CoA:[acyl-carrier-protein] S-malonyltransferase (MNXR35619_i), EC 2.3.1.0, 2.3.1.39, 2.3.1.85, 2.3.1.86
   CoA + carboxyacetyl-[acyl-carrier protein] ⇌ malonyl-CoA(5-) + holo-[acyl-carrier protein]  (intracellular)
   Genes: Dhaf_3818

43. Acetyl-CoA:carbon-dioxide ligase (ADP-forming) (MNXR358_i), EC 6.4.1.2
   H(+) + malonyl-CoA(5-) + ADP + phosphate ⇌ acetyl-CoA(4-) + ATP + bicarbonate  (intracellular)
   Genes: Dhaf_2413 or Dhaf_2414 or Dhaf_3507

44. Palmitate:CoA ligase (AMP-forming) (MNXR2003_i), EC 6.2.1.12, 6.2.1.3
   diphosphate(3-) + AMP + palmitoyl-CoA ⇌ palmitate + CoA + ATP  (intracellular)
   Genes: Dhaf_3455 or Dhaf_3638 or MetaCyc_GCV8_826_MONOMER

Genes: Dhaf_3819, Dhaf_4758, Dhaf_3814, Dhaf_3341, Dhaf_3817, Dhaf_3820, Dhaf_3818, Dhaf_3455, Dhaf_3638, MetaCyc_GCV8_826_MONOMER, Dhaf_2413, Dhaf_2414, Dhaf_3507